One subsystem of PlantCoreMetabolism v1.3.0 (cropsinsilico/tissue-specific-FBA-models), a genome-scale metabolic model of an organism or community that the file does not name: 7 reactions.

1. ACETYLGLUTKIN-RXN:Acetylglutamate kinase, EC 2.7.2.8
   0.9 ATP + ACETYL-GLU + 0.1 H+ + 0.1 aATP => 0.8 ADP + 0.2 aADP + N-ACETYL-GLUTAMYL-P  (plastid)

2. N-ACETYLGLUTPREDUCT-RXN:N-acetyl-γ-glutamyl-phosphate reductase, EC 1.2.1.38
   H+ + N-ACETYL-GLUTAMYL-P + NADPH => NADP + CPD-469 + Pi  (plastid)

3. ACETYLORNTRANSAM-RXN:Acetylornithine aminotransferase, EC 2.6.1.11
   L-Glutamate + CPD-469 => N-ALPHA-ACETYLORNITHINE + 2-KETOGLUTARATE  (plastid)

4. GLUTAMATE-N-ACETYLTRANSFERASE-RXN:Glutamate N-acetyltransferase, EC 2.3.1.35
   N-ALPHA-ACETYLORNITHINE + L-Glutamate => L-ORNITHINE + ACETYL-GLU  (plastid)

5. ORNCARBAMTRANSFER-RXN:Ornithine carbamoyltransferase, EC 2.1.3.3
   CARBAMOYL-P + L-ORNITHINE <=> H+ + L-CITRULLINE + Pi  (plastid)

6. ARGSUCCINSYN-RXN:argininosuccinate synthetase, EC 6.3.4.5
   0.1 aATP + L-ASPARTATE + 0.9 ATP + L-CITRULLINE => 0.45 bPPI + 1.55 H+ + L-ARGININO-SUCCINATE + 0.55 PPi + AMP  (plastid)

7. ARGSUCCINLYA-RXN:Argininosuccinate lyase, EC 4.3.2.1
   L-ARGININO-SUCCINATE => 0.93 L-Arginine + Fumarate + 0.07 H+ + 0.07 ARG  (plastid)

Subsystem: arginine biosynthesis II (acetyl cycle)